# Carbon metabolism - Bradyrhizobium brasilense CB627
KEGG pathway bbra01200
Organism: Bradyrhizobium brasilense CB627 (Prokaryotes > Bacteria > Alphaproteobacteria > Bradyrhizobium)
Projected from a reference pathway through KEGG orthologs, so not all of it need apply to this organism.
Class: Pathway map

[Reductive pentose phosphate cycle (Calvin cycle) (module M00165, complete in this genome)]
(1) CO2 + D-Ribulose 1,5-bisphosphate => 3-Phospho-D-glycerate. D-Ribulose 1,5-bisphosphate + CO2 + H2O <=> 2 3-Phospho-D-glycerate (R00024, EC 4.1.1.39). Catalysed by ribulose-bisphosphate carboxylase large chain: QA636_29125; ribulose-bisphosphate carboxylase small chain: QA636_29120.
(2) 3-Phospho-D-glycerate <=> 3-Phospho-D-glyceroyl phosphate. ATP + 3-Phospho-D-glycerate <=> ADP + 3-Phospho-D-glyceroyl phosphate (R01512, EC 2.7.2.3). Catalysed by phosphoglycerate kinase: QA636_38460.
(3) 3-Phospho-D-glyceroyl phosphate <=> D-Glyceraldehyde 3-phosphate. D-Glyceraldehyde 3-phosphate + Orthophosphate + NAD+ <=> 3-Phospho-D-glyceroyl phosphate + NADH + H+ (R01061, EC 1.2.1.12). Catalysed by glyceraldehyde 3-phosphate dehydrogenase (phosphorylating): gap (QA636_38455).
(4) D-Glyceraldehyde 3-phosphate <=> Glycerone phosphate (R01015, EC 5.3.1.1). Catalysed by triosephosphate isomerase (TIM): tpiA (QA636_21905).
(5) D-Glyceraldehyde 3-phosphate + Glycerone phosphate <=> D-Fructose 1,6-bisphosphate. D-Fructose 1,6-bisphosphate <=> Glycerone phosphate + D-Glyceraldehyde 3-phosphate (R01068, EC 4.1.2.13). Catalysed by fructose 1,6-bisphosphate aldolase/phosphatase: QA636_31910; fructose-bisphosphate aldolase, class I: QA636_38470; fructose-bisphosphate aldolase, class II: fba (QA636_29130), fba (QA636_38465).
(6) D-Fructose 1,6-bisphosphate => D-Fructose 6-phosphate. D-Fructose 1,6-bisphosphate + H2O <=> D-Fructose 6-phosphate + Orthophosphate (R00762, EC 3.1.3.11). Catalysed by fructose 1,6-bisphosphate aldolase/phosphatase: QA636_31910; fructose-1,6-bisphosphatase I: QA636_29145; fructose-1,6-bisphosphatase II / sedoheptulose-1,7-bisphosphatase: glpX (QA636_23860).
(7) D-Fructose 6-phosphate + D-Glyceraldehyde 3-phosphate <=> D-Erythrose 4-phosphate + D-Xylulose 5-phosphate (R01067, EC 2.2.1.1). Catalysed by transketolase: tkt (QA636_29135), tkt (QA636_38450).
(8) D-Erythrose 4-phosphate + Glycerone phosphate => Sedoheptulose 1,7-bisphosphate. Sedoheptulose 1,7-bisphosphate <=> Glycerone phosphate + D-Erythrose 4-phosphate (R01829, EC 4.1.2.13). Catalysed by fructose-bisphosphate aldolase, class I: QA636_38470; fructose-bisphosphate aldolase, class II: fba.
(9) From the product of step 7: D-Erythrose 4-phosphate + D-Fructose 6-phosphate <=> Sedoheptulose 7-phosphate + D-Glyceraldehyde 3-phosphate. Sedoheptulose 7-phosphate + D-Glyceraldehyde 3-phosphate <=> D-Erythrose 4-phosphate + D-Fructose 6-phosphate (R08575, EC 2.2.1.2). Catalysed by transaldolase / glucose-6-phosphate isomerase: QA636_12515.
(10) From the product of step 8: Sedoheptulose 1,7-bisphosphate => Sedoheptulose 7-phosphate. Sedoheptulose 1,7-bisphosphate + H2O <=> Sedoheptulose 7-phosphate + Orthophosphate (R01845, EC 3.1.3.11, 3.1.3.37). Catalysed by fructose-1,6-bisphosphatase II / sedoheptulose-1,7-bisphosphatase: glpX.
(11) Sedoheptulose 7-phosphate + D-Glyceraldehyde 3-phosphate <=> D-Ribose 5-phosphate + D-Xylulose 5-phosphate (R01641, EC 2.2.1.1). Catalysed by transketolase: tkt.
(12) D-Ribose 5-phosphate <=> D-Ribulose 5-phosphate (R01056, EC 5.3.1.6). Catalysed by ribose 5-phosphate isomerase A: rpiA (QA636_26850).
(13) From the product of step 11: D-Xylulose 5-phosphate <=> D-Ribulose 5-phosphate. D-Ribulose 5-phosphate <=> D-Xylulose 5-phosphate (R01529, EC 5.1.3.1). Catalysed by ribulose-phosphate 3-epimerase: rpe (QA636_17635).
(14) D-Ribulose 5-phosphate => D-Ribulose 1,5-bisphosphate. ATP + D-Ribulose 5-phosphate <=> ADP + D-Ribulose 1,5-bisphosphate (R01523, EC 2.7.1.19). Catalysed by phosphoribulokinase: QA636_29140.

[Pentose phosphate pathway (Pentose phosphate cycle) (module M00004, complete in this genome)]
(1) beta-D-Glucose 6-phosphate => D-Glucono-1,5-lactone 6-phosphate. beta-D-Glucose 6-phosphate + NADP+ <=> D-Glucono-1,5-lactone 6-phosphate + NADPH + H+ (R02736, EC 1.1.1.363, 1.1.1.49). Catalysed by glucose-6-phosphate 1-dehydrogenase: zwf (QA636_12505). Alternatively: beta-D-Glucose 6-phosphate + NAD+ <=> D-Glucono-1,5-lactone 6-phosphate + NADH + H+ (R10907, EC 1.1.1.363). Catalysed by glucose-6-phosphate 1-dehydrogenase: zwf.
(2) D-Glucono-1,5-lactone 6-phosphate => 6-Phospho-D-gluconate. D-Glucono-1,5-lactone 6-phosphate + H2O <=> 6-Phospho-D-gluconate (R02035, EC 3.1.1.31). Catalysed by 6-phosphogluconolactonase: pgl (QA636_12500).
(3) 6-Phospho-D-gluconate => D-Ribulose 5-phosphate. 6-Phospho-D-gluconate + NADP+ <=> D-Ribulose 5-phosphate + CO2 + NADPH + H+ (R01528, EC 1.1.1.44). Catalysed by 6-phosphogluconate dehydrogenase: gnd (QA636_12510). Alternatively: 6-Phospho-D-gluconate + NAD+ <=> D-Ribulose 5-phosphate + CO2 + NADH + H+ (R10221, EC 1.1.1.343). Catalysed by 6-phosphogluconate dehydrogenase: gnd.
(4) D-Ribulose 5-phosphate <=> D-Xylulose 5-phosphate. Reaction R01529 (rpe), as in step 13 of module M00165.
(5) From the product of step 3: D-Ribulose 5-phosphate <=> D-Ribose 5-phosphate. Reaction R01056 (rpiA), as in step 12 of module M00165.
(6) D-Ribose 5-phosphate + D-Xylulose 5-phosphate <=> Sedoheptulose 7-phosphate + D-Glyceraldehyde 3-phosphate. Reaction R01641 (tkt), as in step 11 of module M00165.
(7) Sedoheptulose 7-phosphate + D-Glyceraldehyde 3-phosphate <=> D-Erythrose 4-phosphate + D-Fructose 6-phosphate. Reaction R08575 (QA636_12515), as in step 9 of module M00165.
(8) D-Erythrose 4-phosphate + D-Xylulose 5-phosphate <=> D-Fructose 6-phosphate + D-Glyceraldehyde 3-phosphate. Reaction R01067 (tkt), as in step 7 of module M00165.
(9) D-Fructose 6-phosphate <=> alpha-D-Glucose 6-phosphate. alpha-D-Glucose 6-phosphate <=> D-Fructose 6-phosphate (R13199, EC 5.3.1.9). Catalysed by transaldolase / glucose-6-phosphate isomerase: QA636_12515.
(10) alpha-D-Glucose 6-phosphate <=> beta-D-Glucose 6-phosphate (R02739, EC 5.3.1.9). Catalysed by transaldolase / glucose-6-phosphate isomerase: QA636_12515.

[Glycolysis (Embden-Meyerhof pathway), glucose => pyruvate (module M00001, complete in this genome)]
(1) alpha-D-Glucose => alpha-D-Glucose 6-phosphate. Polyphosphate + alpha-D-Glucose <=> Polyphosphate + alpha-D-Glucose 6-phosphate (R02189, EC 2.7.1.63). Catalysed by polyphosphate glucokinase: QA636_24400.
(2) alpha-D-Glucose 6-phosphate <=> D-Fructose 6-phosphate. Reaction R13199 (QA636_12515), as in step 9 of module M00004.
(3) D-Fructose 6-phosphate => D-Fructose 1,6-bisphosphate. ATP + D-Fructose 6-phosphate <=> ADP + D-Fructose 1,6-bisphosphate (R00756, EC 2.7.1.11). Catalysed by ATP-dependent phosphofructokinase / diphosphate-dependent phosphofructokinase: QA636_31915.
(4) D-Fructose 1,6-bisphosphate <=> Glycerone phosphate + D-Glyceraldehyde 3-phosphate. Reaction R01068 (QA636_31910, QA636_38470, fba), as in step 5 of module M00165.
(5) Glycerone phosphate <=> D-Glyceraldehyde 3-phosphate. Reaction R01015 (tpiA), as in step 4 of module M00165.
(6) D-Glyceraldehyde 3-phosphate <=> 3-Phospho-D-glyceroyl phosphate. Reaction R01061 (gap), as in step 3 of module M00165.
(7) 3-Phospho-D-glyceroyl phosphate <=> 3-Phospho-D-glycerate. Reaction R01512 (QA636_38460), as in step 2 of module M00165.
(8) 3-Phospho-D-glycerate <=> 2-Phospho-D-glycerate. 2-Phospho-D-glycerate <=> 3-Phospho-D-glycerate (R01518, EC 5.4.2.11). Catalysed by 2,3-bisphosphoglycerate-dependent phosphoglycerate mutase: QA636_00830.
(9) 2-Phospho-D-glycerate <=> Phosphoenolpyruvate. 2-Phospho-D-glycerate <=> Phosphoenolpyruvate + H2O (R00658, EC 4.2.1.11). Catalysed by enolase 1/2/3: eno (QA636_21980).
(10) Phosphoenolpyruvate => Pyruvate. ATP + Pyruvate <=> ADP + Phosphoenolpyruvate (R00200, EC 2.7.1.40). Catalysed by pyruvate kinase: pyk (QA636_06240), pyk (QA636_28315).

[Citrate cycle (TCA cycle, Krebs cycle) (module M00009, complete in this genome)]
(1) Acetyl-CoA + Oxaloacetate <=> Citrate. Citrate + CoA <=> Acetyl-CoA + H2O + Oxaloacetate (R00351, EC 2.3.3.1). Catalysed by citrate synthase: gltA (QA636_21760), QA636_41640, QA636_41645.
(2) Citrate => Isocitrate. Citrate <=> cis-Aconitate + H2O (R01325, EC 4.2.1.3). Catalysed by aconitate hydratase A / 2-methylisocitrate dehydratase: acnA (QA636_02075). Then: Isocitrate <=> cis-Aconitate + H2O (R01900, EC 4.2.1.3). Catalysed by aconitate hydratase A / 2-methylisocitrate dehydratase: acnA. Alternatively: Citrate <=> Isocitrate (R01324, EC 4.2.1.3). Catalysed by aconitate hydratase A / 2-methylisocitrate dehydratase: acnA.
(3) Isocitrate => 2-Oxoglutarate. Isocitrate + NADP+ <=> Oxalosuccinate + NADPH + H+ (R01899, EC 1.1.1.42). Catalysed by isocitrate dehydrogenase: QA636_17270. Then: Oxalosuccinate <=> 2-Oxoglutarate + CO2 (R00268, EC 1.1.1.42). Catalysed by isocitrate dehydrogenase: QA636_17270. Alternatively: Isocitrate + NADP+ <=> 2-Oxoglutarate + CO2 + NADPH + H+ (R00267, EC 1.1.1.42). Catalysed by isocitrate dehydrogenase: QA636_17270.
(4) 2-Oxoglutarate + Enzyme N6-(lipoyl)lysine => [Dihydrolipoyllysine-residue succinyltransferase] S-succinyldihydrolipoyllysine. 2-Oxoglutarate + Thiamin diphosphate <=> 3-Carboxy-1-hydroxypropyl-ThPP + CO2 (R00621, EC 1.2.4.2). Catalysed by 2-oxoglutarate dehydrogenase E1 component: QA636_02140. Then: 3-Carboxy-1-hydroxypropyl-ThPP + Enzyme N6-(lipoyl)lysine <=> [Dihydrolipoyllysine-residue succinyltransferase] S-succinyldihydrolipoyllysine + Thiamin diphosphate (R03316, EC 1.2.4.2). Catalysed by 2-oxoglutarate dehydrogenase E1 component: QA636_02140. Alternatively: 2-Oxoglutarate + Enzyme N6-(lipoyl)lysine <=> [Dihydrolipoyllysine-residue succinyltransferase] S-succinyldihydrolipoyllysine + CO2 (R01700, EC 1.2.4.2). Catalysed by 2-oxoglutarate dehydrogenase E1 component: QA636_02140.
(5) [Dihydrolipoyllysine-residue succinyltransferase] S-succinyldihydrolipoyllysine => Succinyl-CoA + Enzyme N6-(dihydrolipoyl)lysine. Succinyl-CoA + Enzyme N6-(dihydrolipoyl)lysine <=> CoA + [Dihydrolipoyllysine-residue succinyltransferase] S-succinyldihydrolipoyllysine (R02570, EC 2.3.1.61). Catalysed by 2-oxoglutarate dehydrogenase E2 component (dihydrolipoamide succinyltransferase): odhB (QA636_02145).
(6) Enzyme N6-(dihydrolipoyl)lysine => Enzyme N6-(lipoyl)lysine. Enzyme N6-(dihydrolipoyl)lysine + NAD+ <=> Enzyme N6-(lipoyl)lysine + NADH + H+ (R07618, EC 1.8.1.4). Catalysed by dihydrolipoyl dehydrogenase: lpdA (QA636_02155), lpdA (QA636_22030).
  Alternative to steps 4-5: 2-Oxoglutarate <=> Succinyl-CoA. 2 Reduced ferredoxin + Succinyl-CoA + CO2 + 2 H+ <=> 2 Oxidized ferredoxin + 2-Oxoglutarate + CoA (R01197, EC 1.2.7.11, 1.2.7.3). Catalysed by 2-oxoglutarate/2-oxoacid ferredoxin oxidoreductase subunit alpha: QA636_12555; 2-oxoglutarate/2-oxoacid ferredoxin oxidoreductase subunit beta: QA636_12550.
(7) Succinyl-CoA <=> Succinate. ATP + Succinate + CoA <=> ADP + Orthophosphate + Succinyl-CoA (R00405, EC 6.2.1.5). Catalysed by succinyl-CoA synthetase alpha subunit: sucD (QA636_02135); succinyl-CoA synthetase beta subunit: sucC (QA636_02125).
(8) Succinate <=> Fumarate. Quinone + Succinate <=> Hydroquinone + Fumarate (R02164, EC 1.3.5.1). Catalysed by succinate dehydrogenase flavoprotein subunit: sdhA (QA636_01805); succinate dehydrogenase iron-sulfur subunit: QA636_01800; succinate dehydrogenase cytochrome b subunit: sdhC (QA636_01815); succinate dehydrogenase membrane anchor subunit: sdhD (QA636_01810).
(9) Fumarate <=> (S)-Malate. (S)-Malate <=> Fumarate + H2O (R01082, EC 4.2.1.2). Catalysed by fumarate hydratase, class I: QA636_17035; fumarate hydratase, class II: fumC (QA636_13565).
(10) (S)-Malate <=> Oxaloacetate. (S)-Malate + NAD+ <=> Oxaloacetate + NADH + H+ (R00342, EC 1.1.1.37). Catalysed by malate dehydrogenase: mdh (QA636_02120), QA636_27500.

[Glyoxylate cycle (module M00012, complete in this genome)]
(1) Acetyl-CoA + Oxaloacetate <=> Citrate. Reaction R00351 (gltA, QA636_41640, QA636_41645), as in step 1 of module M00009.
(2) Citrate => cis-Aconitate. Reaction R01325 (acnA), as in step 2 of module M00009.
(3) cis-Aconitate => Isocitrate. Reaction R01900 (acnA), as in step 2 of module M00009.
(4) Isocitrate => Glyoxylate. Isocitrate <=> Succinate + Glyoxylate (R00479, EC 4.1.3.1). Catalysed by isocitrate/methylisocitrate lyase: QA636_32900.
(5) Acetyl-CoA + Glyoxylate => (S)-Malate. (S)-Malate + CoA <=> Acetyl-CoA + H2O + Glyoxylate (R00472, EC 2.3.3.9). Catalysed by malate synthase: QA636_39350. Alternatively: L-Malyl-CoA <=> Acetyl-CoA + Glyoxylate (R00473, EC 4.1.3.24). Catalysed by malyl-CoA/(S)-citramalyl-CoA lyase: QA636_21300. Then: L-Malyl-CoA + H2O <=> (S)-Malate + CoA (R10612). No gene is listed for this reaction.
(6) (S)-Malate <=> Oxaloacetate. Reaction R00342 (mdh, QA636_27500), as in step 10 of module M00009.

[Glycine cleavage system (module M00621, complete in this genome)]
(1) Glycine + Lipoylprotein <=> [Protein]-S8-aminomethyldihydrolipoyllysine + CO2 (R03425, EC 1.4.4.2). Catalysed by glycine cleavage system P protein (glycine dehydrogenase): gcvP (QA636_17240).
(2) [Protein]-S8-aminomethyldihydrolipoyllysine + Tetrahydrofolate <=> Dihydrolipoylprotein + 5,10-Methylenetetrahydrofolate + Ammonia (R04125, EC 2.1.2.10). Catalysed by glycine cleavage system T protein (aminomethyltransferase): gcvT (QA636_17250).
(3) Dihydrolipoylprotein => Lipoylprotein. Dihydrolipoylprotein + NAD+ <=> Lipoylprotein + NADH + H+ (R03815, EC 1.8.1.4). Catalysed by dihydrolipoyl dehydrogenase: lpdA.
(4) From the substrate of step 2: Glycine + Tetrahydrofolate => Ammonia + 5,10-Methylenetetrahydrofolate. Glycine + Tetrahydrofolate + NAD+ <=> 5,10-Methylenetetrahydrofolate + Ammonia + CO2 + NADH + H+ (R01221, EC 1.4.1.27). Catalysed by glycine cleavage system P protein (glycine dehydrogenase): gcvP; dihydrolipoyl dehydrogenase: lpdA; glycine cleavage system T protein (aminomethyltransferase): gcvT; glycine cleavage system H protein: gcvH (QA636_17245).

[Serine biosynthesis, glycerate-3P => serine (module M00020, complete in this genome)]
(1) 3-Phospho-D-glycerate => 3-Phosphonooxypyruvate. 3-Phospho-D-glycerate + NAD+ <=> 3-Phosphonooxypyruvate + NADH + H+ (R01513, EC 1.1.1.95). Catalysed by D-3-phosphoglycerate dehydrogenase / 2-oxoglutarate reductase: serA (QA636_06840), QA636_06940, QA636_09210, QA636_11355, QA636_13490, QA636_22805, QA636_29290, QA636_30820, serA (QA636_32910).
(2) 3-Phosphonooxypyruvate => O-Phospho-L-serine. O-Phospho-L-serine + 2-Oxoglutarate <=> 3-Phosphonooxypyruvate + L-Glutamate (R04173, EC 2.6.1.52). Catalysed by phosphoserine aminotransferase: QA636_06835.
(3) O-Phospho-L-serine => L-Serine. O-Phospho-L-serine + H2O <=> L-Serine + Orthophosphate (R00582, EC 3.1.3.3). Catalysed by phosphoserine phosphatase: serB (QA636_13640).

[Propanoyl-CoA metabolism, propanoyl-CoA => succinyl-CoA (module M00741, complete in this genome)]
(1) Propanoyl-CoA => (S)-Methylmalonyl-CoA. ATP + Propanoyl-CoA + HCO3- <=> ADP + Orthophosphate + (S)-Methylmalonyl-CoA (R01859, EC 6.4.1.3). Catalysed by propionyl-CoA carboxylase alpha subunit: QA636_11765, QA636_19875; propionyl-CoA carboxylase beta subunit: QA636_11760, QA636_19540; acetyl-CoA/propionyl-CoA/long-chain acyl-CoA carboxylase, biotin carboxylase, biotin carboxyl carrier protein: QA636_33780.
(2) (S)-Methylmalonyl-CoA => (R)-Methylmalonyl-CoA. (R)-Methylmalonyl-CoA <=> (S)-Methylmalonyl-CoA (R02765, EC 5.1.99.1). Catalysed by methylmalonyl-CoA/ethylmalonyl-CoA epimerase: mce (QA636_21565).
(3) (R)-Methylmalonyl-CoA <=> Succinyl-CoA (R00833, EC 5.4.99.2). Catalysed by methylmalonyl-CoA mutase: QA636_30065, scpA (QA636_30075).

[Cysteine biosynthesis, serine => cysteine (module M00021, complete in this genome)]
(1) L-Serine => O-Acetyl-L-serine. L-Serine + Acetyl-CoA <=> O-Acetyl-L-serine + CoA (R00586, EC 2.3.1.30). Catalysed by serine O-acetyltransferase: QA636_08555, cysE (QA636_18140), QA636_38245.
(2) O-Acetyl-L-serine + Hydrogen sulfide => L-Cysteine. O-Acetyl-L-serine + Hydrogen sulfide <=> L-Cysteine + Acetate (R00897, EC 2.5.1.47). Catalysed by cysteine synthase: QA636_22245, cysK (QA636_23200).

[Phosphate acetyltransferase-acetate kinase pathway, acetyl-CoA => acetate (module M00579, complete in this genome)]
(1) Acetyl-CoA <=> Acetyl phosphate. Acetyl-CoA + Orthophosphate <=> CoA + Acetyl phosphate (R00230, EC 2.3.1.8). Catalysed by phosphate acetyltransferase: QA636_15270.
(2) Acetyl phosphate <=> Acetate. ATP + Acetate <=> ADP + Acetyl phosphate (R00315, EC 2.7.2.1). Catalysed by acetate kinase: QA636_15275, QA636_22440.

[CAM (Crassulacean acid metabolism), light (module M00169, complete in this genome)]
(1) (S)-Malate <=> Pyruvate + CO2. (S)-Malate + NADP+ <=> Pyruvate + CO2 + NADPH + H+ (R00216, EC 1.1.1.40). Catalysed by malate dehydrogenase (oxaloacetate-decarboxylating)(NADP+): QA636_24810.
(2) Pyruvate => Phosphoenolpyruvate. ATP + Pyruvate + Orthophosphate <=> AMP + Phosphoenolpyruvate + Diphosphate (R00206, EC 2.7.9.1). Catalysed by pyruvate, orthophosphate dikinase: ppdK (QA636_12810), QA636_27445.

[3-Hydroxypropionate bi-cycle (module M00376, partly present)]
(1) Acetyl-CoA => Malonyl-CoA. ATP + Acetyl-CoA + HCO3- <=> ADP + Orthophosphate + Malonyl-CoA (R00742, EC 6.4.1.2). Catalysed by acetyl-CoA carboxylase, biotin carboxylase subunit: accC (QA636_24170), QA636_28200; acetyl-CoA carboxylase carboxyl transferase subunit alpha: QA636_41695; acetyl-CoA carboxylase carboxyl transferase subunit beta: accD (QA636_00425); acetyl-CoA carboxylase biotin carboxyl carrier protein: accB (QA636_24165); acetyl-CoA/propionyl-CoA/long-chain acyl-CoA carboxylase, biotin carboxylase, biotin carboxyl carrier protein: QA636_33780.
(2) Malonyl-CoA => 3-Oxopropanoate. Reaction R00740. No gene is listed for this step.
(3) 3-Oxopropanoate => 3-Hydroxypropanoate. Reaction R09289. No gene is listed for this step.
(4) 3-Hydroxypropanoate => 3-Hydroxypropionyl-CoA. Reaction R09286. No gene is listed for this step.
(5) 3-Hydroxypropionyl-CoA => Propenoyl-CoA. 3-Hydroxypropionyl-CoA <=> Propenoyl-CoA + H2O (R03045, EC 4.2.1.17). Catalysed by 3-hydroxyacyl-CoA dehydrogenase / enoyl-CoA hydratase / 3-hydroxybutyryl-CoA epimerase: QA636_09320, QA636_39990.
(6) Propenoyl-CoA => Propanoyl-CoA. Reaction R00919. No gene is listed for this step.
(7) Propanoyl-CoA => (S)-Methylmalonyl-CoA. Reaction R01859 (QA636_11765, QA636_19875, QA636_11760, QA636_19540, QA636_33780), as in step 1 of module M00741.
(8) (S)-Methylmalonyl-CoA => (R)-Methylmalonyl-CoA. Reaction R02765 (mce), as in step 2 of module M00741.
(9) (R)-Methylmalonyl-CoA => Succinyl-CoA. Reaction R00833 (QA636_30065, scpA), as in step 3 of module M00741.
(10) Succinyl-CoA <=> Succinate. Reaction R00406. No gene is listed for this step.
(11) Succinate <=> Fumarate. Reaction R02164 (sdhA, QA636_01800, sdhC, sdhD), as in step 8 of module M00009.
(12) Fumarate <=> (S)-Malate. Reaction R01082 (QA636_17035, fumC), as in step 9 of module M00009.
(13) (S)-Malate <=> L-Malyl-CoA. Reaction R00406. No gene is listed for this step.
(14) L-Malyl-CoA <=> Acetyl-CoA + Glyoxylate. Reaction R00473 (QA636_21300), as in step 5 of module M00012.
(15) From the product of step 6: Propanoyl-CoA <=> L-erythro-3-Methylmalyl-CoA. Propanoyl-CoA + Glyoxylate <=> L-erythro-3-Methylmalyl-CoA (R00934, EC 4.1.3.24). Catalysed by malyl-CoA/(S)-citramalyl-CoA lyase: QA636_21300.
(16) L-erythro-3-Methylmalyl-CoA <=> 2-Methylfumaryl-CoA. Reaction R05076. No gene is listed for this step.
(17) 2-Methylfumaryl-CoA => 3-Methylfumaryl-CoA. Reaction R09283. No gene is listed for this step.
(18) 3-Methylfumaryl-CoA => (3S)-Citramalyl-CoA. 3-Methylfumaryl-CoA + H2O <=> (3S)-Citramalyl-CoA (R09282, EC 4.2.1.153). Catalysed by 3-methylfumaryl-CoA hydratase: QA636_10705.
(19) (3S)-Citramalyl-CoA <=> Acetyl-CoA + Pyruvate (R00237, EC 4.1.3.25). Catalysed by malyl-CoA/(S)-citramalyl-CoA lyase: QA636_21300.

[Ethylmalonyl pathway (module M00373, partly present)]
(1) Acetyl-CoA <=> Acetoacetyl-CoA. 2 Acetyl-CoA <=> CoA + Acetoacetyl-CoA (R00238, EC 2.3.1.16, 2.3.1.9). Catalysed by acetyl-CoA C-acetyltransferase: QA636_06845, QA636_09315, QA636_10140, QA636_14225, QA636_19625, QA636_26245, QA636_26340, QA636_27790, QA636_30735, QA636_39995, QA636_40320, QA636_40650, QA636_41935.
(2) Acetoacetyl-CoA <=> (R)-3-Hydroxybutanoyl-CoA. (R)-3-Hydroxybutanoyl-CoA + NADP+ <=> Acetoacetyl-CoA + NADPH + H+ (R01977, EC 1.1.1.36). Catalysed by acetoacetyl-CoA reductase: phbB (QA636_12130), phbB (QA636_41930).
(3) (R)-3-Hydroxybutanoyl-CoA <=> Crotonoyl-CoA. (R)-3-Hydroxybutanoyl-CoA <=> Crotonoyl-CoA + H2O (R03027, EC 4.2.1.55). Catalysed by 3-hydroxybutyryl-CoA dehydratase: QA636_30250.
(4) Crotonoyl-CoA => (2S)-Ethylmalonyl-CoA. Reaction R09291. No gene is listed for this step.
(5) (2S)-Ethylmalonyl-CoA <=> (2R)-Ethylmalonyl-CoA (R09979, EC 5.1.99.1). Catalysed by methylmalonyl-CoA/ethylmalonyl-CoA epimerase: mce.
(6) (2R)-Ethylmalonyl-CoA => (2S)-Methylsuccinyl-CoA. Reaction R09292. No gene is listed for this step.
(7) (2S)-Methylsuccinyl-CoA => 2-Methylfumaryl-CoA. Reaction R09293. No gene is listed for this step.
(8) 2-Methylfumaryl-CoA <=> L-erythro-3-Methylmalyl-CoA. Reaction R05076. No gene is listed for this step.
(9) L-erythro-3-Methylmalyl-CoA <=> Propanoyl-CoA + Glyoxylate. Reaction R00934 (QA636_21300), as in step 15 of module M00376.
(10) Glyoxylate <=> L-Malyl-CoA. Reaction R00473 (QA636_21300), as in step 5 of module M00012.
(11) L-Malyl-CoA => (S)-Malate. Reaction R10612. No gene is listed for this step.
(12) From the product of step 9: Propanoyl-CoA => (S)-Methylmalonyl-CoA. Reaction R01859 (QA636_11765, QA636_19875, QA636_11760, QA636_19540, QA636_33780), as in step 1 of module M00741.
(13) (S)-Methylmalonyl-CoA => (R)-Methylmalonyl-CoA. Reaction R02765 (mce), as in step 2 of module M00741.
(14) (R)-Methylmalonyl-CoA => Succinyl-CoA. Reaction R00833 (QA636_30065, scpA), as in step 3 of module M00741.

[Reductive citrate cycle (Arnon-Buchanan cycle) (module M00173, partly present)]
(1) Acetyl-CoA <=> Pyruvate. 2 Reduced ferredoxin + Acetyl-CoA + CO2 + 2 H+ <=> 2 Oxidized ferredoxin + Pyruvate + CoA (R01196, EC 1.2.7.11). Catalysed by 2-oxoglutarate/2-oxoacid ferredoxin oxidoreductase subunit alpha: QA636_12555; 2-oxoglutarate/2-oxoacid ferredoxin oxidoreductase subunit beta: QA636_12550.
(2) Pyruvate => Phosphoenolpyruvate. Reaction R00206 (ppdK, QA636_27445), as in step 2 of module M00169.
(3) Phosphoenolpyruvate => Oxaloacetate. Orthophosphate + Oxaloacetate <=> H2O + Phosphoenolpyruvate + CO2 (R00345, EC 4.1.1.31). Catalysed by phosphoenolpyruvate carboxylase: ppc (QA636_30640).
(4) Oxaloacetate <=> (S)-Malate. Reaction R00342 (mdh, QA636_27500), as in step 10 of module M00009.
(5) (S)-Malate <=> Fumarate. Reaction R01082 (QA636_17035, fumC), as in step 9 of module M00009.
(6) Fumarate <=> Succinate. Reaction R02164 (sdhA, QA636_01800, sdhC, sdhD), as in step 8 of module M00009.
(7) Succinate <=> Succinyl-CoA. Reaction R00405 (sucD, sucC), as in step 7 of module M00009.
(8) Succinyl-CoA <=> 2-Oxoglutarate. Reaction R01197 (QA636_12555, QA636_12550), as in the alternative to steps 4-5 of module M00009.
(9) 2-Oxoglutarate <=> Isocitrate. Reaction R00267 (QA636_17270), as in step 3 of module M00009.
(10) Isocitrate => cis-Aconitate. Reaction R01900 (acnA), as in step 2 of module M00009.
(11) cis-Aconitate => Citrate. Reaction R01325 (acnA), as in step 2 of module M00009.
(12) Citrate => (3S)-Citryl-CoA. Reaction R01322. No gene is listed for this step.
(13) (3S)-Citryl-CoA => Oxaloacetate + Acetyl-CoA. Reaction R00354. No gene is listed for this step.

[Formaldehyde assimilation, serine pathway (module M00346, partly present)]
(1) Glycine => L-Serine. 5,10-Methylenetetrahydrofolate + Glycine + H2O <=> Tetrahydrofolate + L-Serine (R00945, EC 2.1.2.1). Catalysed by glycine hydroxymethyltransferase: glyA (QA636_20850), glyA (QA636_21825).
(2) L-Serine => Hydroxypyruvate. L-Serine + Glyoxylate <=> Hydroxypyruvate + Glycine (R00588, EC 2.6.1.45). Catalysed by alanine-glyoxylate transaminase / serine-glyoxylate transaminase / serine-pyruvate transaminase: QA636_02540, QA636_15750, QA636_15760.
(3) Hydroxypyruvate => D-Glycerate. Reaction R01388. No gene is listed for this step.
(4) D-Glycerate => 2-Phospho-D-glycerate. D-Glycerate + ATP <=> 2-Phospho-D-glycerate + ADP (R08572, EC 2.7.1.165). Catalysed by glycerate 2-kinase: QA636_28310, QA636_40385.
(5) 2-Phospho-D-glycerate <=> Phosphoenolpyruvate. Reaction R00658 (eno), as in step 9 of module M00001.
(6) Phosphoenolpyruvate => Oxaloacetate. Reaction R00345 (ppc), as in step 3 of module M00173.
(7) Oxaloacetate <=> (S)-Malate. Reaction R00342 (mdh, QA636_27500), as in step 10 of module M00009.
(8) (S)-Malate => L-Malyl-CoA. Reaction R01256. No gene is listed for this step.
(9) L-Malyl-CoA <=> Glyoxylate. Reaction R00473 (QA636_21300), as in step 5 of module M00012.
(10) Glyoxylate => Glycine. Reaction R00588 (QA636_02540, QA636_15750, QA636_15760), as in step 2 of module M00346.

[Photorespiration (module M00532, partly present)]
(1) D-Ribulose 1,5-bisphosphate => 2-Phosphoglycolate + 3-Phospho-D-glycerate. D-Ribulose 1,5-bisphosphate + Oxygen <=> 3-Phospho-D-glycerate + 2-Phosphoglycolate (R03140, EC 4.1.1.39). Catalysed by ribulose-bisphosphate carboxylase large chain: QA636_29125; ribulose-bisphosphate carboxylase small chain: QA636_29120.
(2) 2-Phosphoglycolate => Glycolate. Reaction R01334. No gene is listed for this step.
(3) Glycolate + Oxygen => Glyoxylate + Hydrogen peroxide. Reaction R00475. No gene is listed for this step.
(4) Hydrogen peroxide => Oxygen. 2 Hydrogen peroxide <=> Oxygen + 2 H2O (R00009, EC 1.11.1.6). Catalysed by catalase: QA636_08715.
(5) From the product of step 3: Glyoxylate + L-Glutamate => 2-Oxoglutarate + Glycine. Glycine + 2-Oxoglutarate <=> Glyoxylate + L-Glutamate (R00372, EC 2.6.1.44). Catalysed by alanine-glyoxylate transaminase / serine-glyoxylate transaminase / serine-pyruvate transaminase: QA636_02540, QA636_15750, QA636_15760.
  Alternative to step 5: Glyoxylate => Glycine. L-Alanine + Glyoxylate <=> Pyruvate + Glycine (R00369, EC 2.6.1.44). Catalysed by alanine-glyoxylate transaminase / serine-glyoxylate transaminase / serine-pyruvate transaminase: QA636_02540, QA636_15750, QA636_15760.
(6) Glycine => L-Serine. Reaction R00945 (glyA), as in step 1 of module M00346.
(7) L-Serine + Glyoxylate => Hydroxypyruvate + Glycine. Reaction R00588 (QA636_02540, QA636_15750, QA636_15760), as in step 2 of module M00346.
(8) Hydroxypyruvate => D-Glycerate. Reaction R01388 or R01392. No gene is listed for this step.
(9) D-Glycerate => 3-Phospho-D-glycerate. Reaction R01514. No gene is listed for this step.
(10) From the product of step 7: Glycine => Ammonia. Reaction R01221 (gcvP, lpdA, gcvT, gcvH), as in step 4 of module M00621.

[Semi-phosphorylative Entner-Doudoroff pathway, gluconate => glycerate-3P (module M00308, partly present)]
(1) D-Gluconic acid => 2-Dehydro-3-deoxy-D-gluconate. Reaction R01538. No gene is listed for this step.
(2) 2-Dehydro-3-deoxy-D-gluconate => 2-Dehydro-3-deoxy-6-phospho-D-gluconate. ATP + 2-Dehydro-3-deoxy-D-gluconate <=> ADP + 2-Dehydro-3-deoxy-6-phospho-D-gluconate (R01541, EC 2.7.1.45). Catalysed by 2-dehydro-3-deoxygluconokinase: QA636_26350.
(3) 2-Dehydro-3-deoxy-6-phospho-D-gluconate <=> D-Glyceraldehyde 3-phosphate + Pyruvate (R05605, EC 4.1.2.14). Catalysed by 2-dehydro-3-deoxyphosphogluconate aldolase / (4S)-4-hydroxy-2-oxoglutarate aldolase: eda (QA636_26345).
(4) D-Glyceraldehyde 3-phosphate <=> 3-Phospho-D-glyceroyl phosphate. Reaction R01061 (gap), as in step 3 of module M00165.
(5) 3-Phospho-D-glyceroyl phosphate <=> 3-Phospho-D-glycerate. Reaction R01512 (QA636_38460), as in step 2 of module M00165.

[Further reactions]
  4-Hydroxybutyryl-CoA <=> Crotonoyl-CoA. 4-Hydroxybutyryl-CoA <=> Crotonoyl-CoA + H2O (R10782, EC 4.2.1.120). Catalysed by 4-hydroxybutyryl-CoA dehydratase / vinylacetyl-CoA-Delta-isomerase: QA636_10645.
  Crotonoyl-CoA <=> (S)-3-Hydroxybutanoyl-CoA. (S)-3-Hydroxybutanoyl-CoA <=> Crotonoyl-CoA + H2O (R03026, EC 4.2.1.150, 4.2.1.17). Catalysed by short-chain-enoyl-CoA hydratase: QA636_22430; 3-hydroxyacyl-CoA dehydrogenase / enoyl-CoA hydratase / 3-hydroxybutyryl-CoA epimerase: QA636_09320, QA636_39990.
  (S)-3-Hydroxybutanoyl-CoA <=> Acetoacetyl-CoA. (S)-3-Hydroxybutanoyl-CoA + NAD+ <=> Acetoacetyl-CoA + NADH + H+ (R01975, EC 1.1.1.35). Catalysed by 3-hydroxyacyl-CoA dehydrogenase / enoyl-CoA hydratase / 3-hydroxybutyryl-CoA epimerase: QA636_09320, QA636_39990; 3-hydroxyacyl-CoA dehydrogenase: QA636_40330.
  (S)-Malate <=> Pyruvate. (S)-Malate + NAD+ <=> Pyruvate + CO2 + NADH + H+ (R00214, EC 1.1.1.38). Catalysed by malate dehydrogenase (oxaloacetate-decarboxylating): QA636_16315.
  Acetate => Acetyl-CoA. ATP + Acetate + CoA <=> AMP + Diphosphate + Acetyl-CoA (R00235, EC 6.2.1.1). Catalysed by acetyl-CoA synthetase: acs (QA636_01425), QA636_26180, QA636_36765.
  10-Formyltetrahydrofolate => 5,10-Methenyltetrahydrofolate. 5,10-Methenyltetrahydrofolate + H2O <=> 10-Formyltetrahydrofolate + H+ (R01655, EC 3.5.4.9). Catalysed by methylenetetrahydrofolate dehydrogenase (NADP+) / methenyltetrahydrofolate cyclohydrolase: folD (QA636_01570), QA636_19700.
  5,10-Methenyltetrahydrofolate => 5,10-Methylenetetrahydrofolate. 5,10-Methylenetetrahydrofolate + NADP+ <=> 5,10-Methenyltetrahydrofolate + NADPH (R01220, EC 1.5.1.5). Catalysed by methylenetetrahydrofolate dehydrogenase (NADP+) / methenyltetrahydrofolate cyclohydrolase: folD, QA636_19700.
  5,10-Methylenetetrahydrofolate => 5-Methyltetrahydrofolate. 5-Methyltetrahydrofolate + NAD+ <=> 5,10-Methylenetetrahydrofolate + NADH + H+ (R07168, EC 1.5.1.54). Catalysed by methylenetetrahydrofolate reductase (NADH): metF (QA636_39740).
  Propanoyl-CoA => Propenoyl-CoA. Electron-transferring flavoprotein + Propanoyl-CoA <=> Reduced electron-transferring flavoprotein + Propenoyl-CoA (R04432, EC 1.3.8.1). Catalysed by butyryl-CoA dehydrogenase: QA636_11970.
  3-Oxopropanoate => Acetyl-CoA. 3-Oxopropanoate + CoA + NAD+ <=> Acetyl-CoA + CO2 + NADH + H+ (R00705, EC 1.2.1.18, 1.2.1.27). Catalysed by malonate-semialdehyde dehydrogenase (acetylating) / methylmalonate-semialdehyde dehydrogenase: QA636_26200, QA636_35235.
  3-Oxopropanoate => Acetyl-CoA. 3-Oxopropanoate + CoA + NADP+ <=> Acetyl-CoA + CO2 + NADPH + H+ (R00706, EC 1.2.1.18). Catalysed by malonate-semialdehyde dehydrogenase (acetylating) / methylmalonate-semialdehyde dehydrogenase: QA636_26200, QA636_35235.
  Oxaloacetate => Phosphoenolpyruvate. ATP + Oxaloacetate <=> ADP + Phosphoenolpyruvate + CO2 (R00341, EC 4.1.1.49). Catalysed by phosphoenolpyruvate carboxykinase (ATP): QA636_04070.
  D-Ribose 5-phosphate <=> 5-Phospho-alpha-D-ribose 1-diphosphate. ATP + D-Ribose 5-phosphate <=> AMP + 5-Phospho-alpha-D-ribose 1-diphosphate (R01049, EC 2.7.6.1). Catalysed by ribose-phosphate pyrophosphokinase: QA636_36925.
  2-Oxoglutarate <=> L-Glutamate. L-Glutamate + NADP+ + H2O <=> 2-Oxoglutarate + Ammonia + NADPH + H+ (R00248, EC 1.4.1.3). Catalysed by glutamate dehydrogenase (NAD(P)+): QA636_34865.
  (Z)-But-2-ene-1,2,3-tricarboxylate <=> (2S,3R)-3-Hydroxybutane-1,2,3-tricarboxylate. (2S,3R)-3-Hydroxybutane-1,2,3-tricarboxylate <=> (Z)-But-2-ene-1,2,3-tricarboxylate + H2O (R04425, EC 4.2.1.99). Catalysed by aconitate hydratase A / 2-methylisocitrate dehydratase: acnA.
  Pyruvate => Acetyl-CoA. Pyruvate + CoA + NAD+ <=> Acetyl-CoA + CO2 + NADH + H+ (R00209, EC 1.2.1.104). Catalysed by pyruvate dehydrogenase E1 component subunit alpha: pdhA (QA636_22000); pyruvate dehydrogenase E1 component subunit beta: QA636_22005; pyruvate dehydrogenase E1 component: QA636_31265; dihydrolipoyl dehydrogenase: lpdA; pyruvate dehydrogenase E2 component (dihydrolipoyllysine-residue acetyltransferase): QA636_22015.
  Crotonoyl-CoA => Butanoyl-CoA. Butanoyl-CoA + NAD+ <=> Crotonoyl-CoA + NADH + H+ (R01171, EC 1.3.1.44). Catalysed by enoyl-[acyl-carrier protein] reductase / trans-2-enoyl-CoA reductase (NAD+): QA636_00265.
  Butanoyl-CoA => Crotonoyl-CoA. Butanoyl-CoA + FAD <=> FADH2 + Crotonoyl-CoA (R01175, EC 1.3.8.1). Catalysed by butyryl-CoA dehydrogenase: QA636_11970.
  (S)-3-Hydroxybutanoyl-CoA <=> Acetoacetyl-CoA. (S)-3-Hydroxybutanoyl-CoA + NADP+ <=> Acetoacetyl-CoA + NADPH + H+ (R01976, EC 1.1.1.157). Catalysed by 3-hydroxybutyryl-CoA dehydrogenase: QA636_05670, QA636_23145.
  2-Oxoglutarate => Succinyl-CoA. 2-Oxoglutarate + CoA + NAD+ <=> Succinyl-CoA + CO2 + NADH + H+ (R08549, EC 1.2.1.105). Catalysed by 2-oxoglutarate dehydrogenase E1 component: QA636_02140; dihydrolipoyl dehydrogenase: lpdA; 2-oxoglutarate dehydrogenase E2 component (dihydrolipoamide succinyltransferase): odhB.
  alpha-D-Glucose 6-phosphate <=> beta-D-Fructose 6-phosphate (R02740, EC 5.3.1.9). Catalysed by transaldolase / glucose-6-phosphate isomerase: QA636_12515.
  L-Serine => Ammonia + Pyruvate. L-Serine <=> Pyruvate + Ammonia (R00220, EC 4.3.1.17, 4.3.1.19). Catalysed by L-serine dehydratase: QA636_38920; threonine dehydratase: ilvA (QA636_11300), QA636_13655, QA636_16475, eutB (QA636_35060), QA636_42490.
  Ammonia => Carbamoyl phosphate. ATP + Ammonia + HCO3- <=> ADP + Carbamoyl phosphate + H2O (R00150, EC 2.7.2.2). Catalysed by carbamate kinase: arcC (QA636_08465).
  Formate => CO2. Formate + NAD+ <=> H+ + CO2 + NADH (R00519, EC 1.17.1.9). Catalysed by formate dehydrogenase major subunit: fdhF (QA636_13920), QA636_28030, fdhF (QA636_29505); formate dehydrogenase iron-sulfur subunit: fdh3B (QA636_28025), QA636_29500; formate dehydrogenase subunit delta: QA636_29515; formate dehydrogenase subunit gamma: QA636_28020, QA636_29495; formate dehydrogenase beta subunit: QA636_13915.
  D-Gluconic acid => 6-Phospho-D-gluconate. ATP + D-Gluconic acid <=> ADP + 6-Phospho-D-gluconate (R01737, EC 2.7.1.12). Catalysed by gluconokinase: QA636_12495.
  Formaldehyde => Formate. S-Formylglutathione + H2O <=> Formate + Glutathione (R00527, EC 3.1.2.12). Catalysed by S-formylglutathione hydrolase: fghA (QA636_14460).
  Formaldehyde => Formate. Glutathione + Formaldehyde <=> S-(Hydroxymethyl)glutathione (R06982, EC 4.4.1.22). Catalysed by S-(hydroxymethyl)glutathione synthase: gfa (QA636_14500).
  Formaldehyde => Formate. S-(Hydroxymethyl)glutathione + NAD+ <=> S-Formylglutathione + NADH + H+ (R06983, EC 1.1.1.284). Catalysed by S-(hydroxymethyl)glutathione dehydrogenase / alcohol dehydrogenase: QA636_14495, QA636_29345, QA636_40685.
  Formamide => Formate + Ammonia. Formamide + H2O <=> Formate + Ammonia (R00524, EC 3.5.1.49). Catalysed by formamidase: QA636_28900, QA636_31950.
  Links beta-D-Glucose and D-Glucono-1,5-lactone. beta-D-Glucose + NAD+ <=> D-Glucono-1,5-lactone + NADH + H+ (R01520, EC 1.1.1.47). Catalysed by glucose 1-dehydrogenase: QA636_09085.
  D-Glucono-1,5-lactone => D-Gluconic acid. D-Glucono-1,5-lactone + H2O <=> D-Gluconic acid (R01519, EC 3.1.1.17). Catalysed by gluconolactonase: QA636_08750, QA636_09305, QA636_09735, QA636_30635, QA636_31255, QA636_31340.
  Links beta-D-Glucose and D-Glucono-1,5-lactone. beta-D-Glucose + NADP+ <=> D-Glucono-1,5-lactone + NADPH + H+ (R01521, EC 1.1.1.47). Catalysed by glucose 1-dehydrogenase: QA636_09085.

[Modules complete in this genome]
  Serine biosynthesis, glycerate-3P => serine (M00020)
  Cysteine biosynthesis, serine => cysteine (M00021)
  Citrate cycle, first carbon oxidation, oxaloacetate => 2-oxoglutarate (M00010)
  Citrate cycle, second carbon oxidation, 2-oxoglutarate => oxaloacetate (M00011)
  Glyoxylate cycle (M00012)
  Glycolysis, core module involving three-carbon compounds (M00002)
  Pentose phosphate pathway (Pentose phosphate cycle) (M00004)
  PRPP biosynthesis, ribose-5P => PRPP (M00005)
  Pentose phosphate pathway, oxidative phase, glucose-6P => ribulose-5P (M00006)
  Glycolysis (Embden-Meyerhof pathway), glucose => pyruvate (M00001)
  Pentose phosphate pathway, non-oxidative phase, fructose-6P => ribose-5P (M00007)
  Citrate cycle (TCA cycle, Krebs cycle) (M00009)
  Propanoyl-CoA metabolism, propanoyl-CoA => succinyl-CoA (M00741)
  Glycine cleavage system (M00621)
  Phosphate acetyltransferase-acetate kinase pathway, acetyl-CoA => acetate (M00579)
  CAM (Crassulacean acid metabolism), dark (M00168)
  Pyruvate oxidation, pyruvate => acetyl-CoA (M00307)
  Reductive pentose phosphate cycle (Calvin cycle) (M00165)
  CAM (Crassulacean acid metabolism), light (M00169)
